Pathway: Metabolic pathways - Streptococcus salivarius CCHSS3 (part 3 of 4)
KEGG pathway ssr01100
Organism: Streptococcus salivarius CCHSS3 (Prokaryotes > Bacteria > Bacilli > Streptococcus)
Projected from a reference pathway through KEGG orthologs, so not all of it need apply to this organism.

Further reactions:
2-Hydroxy-5-methyl-cis,cis-muconate <=> 2-Oxo-5-methyl-cis-muconate (R05389, EC 5.3.2.6). Catalysed by 4-oxalocrotonate tautomerase: xylH.
Phosphoenolpyruvate <=> Oxaloacetate. Orthophosphate + Oxaloacetate <=> H2O + Phosphoenolpyruvate + CO2 (R00345, EC 4.1.1.31). Catalysed by phosphoenolpyruvate carboxylase: ppc (SALIVB_1313).
2-Oxoglutarate <=> L-Glutamate. L-Glutamate + NADP+ + H2O <=> 2-Oxoglutarate + Ammonia + NADPH + H+ (R00248, EC 1.4.1.4). Catalysed by glutamate dehydrogenase (NADP+): gdh (SALIVB_0424).
5'-Methylthioadenosine <=> 5-Methylthio-D-ribose. 5'-Methylthioadenosine + H2O <=> Adenine + 5-Methylthio-D-ribose (R01401, EC 3.2.2.9). Catalysed by adenosylhomocysteine nucleosidase: mtnN.
D-Glycerate <=> 2-Phospho-D-glycerate. D-Glycerate + ATP <=> 2-Phospho-D-glycerate + ADP (R08572, EC 2.7.1.165). Catalysed by glycerate 2-kinase: glxK (SALIVB_1440).
alpha-D-Glucose 6-phosphate <=> beta-D-Glucose 6-phosphate (R02739, EC 5.3.1.9). Catalysed by glucose-6-phosphate isomerase: pgi.
L-Glutamate <=> L-Glutamyl-tRNA(Glu). tRNA(Glu) + L-Glutamate + ATP <=> L-Glutamyl-tRNA(Glu) + Diphosphate + AMP (R05578, EC 6.1.1.24). Catalysed by nondiscriminating glutamyl-tRNA synthetase: gltX (SALIVB_1955).
Protoporphyrin <=> Heme. Protoporphyrin + Fe2+ <=> Heme + 2 H+ (R00310, EC 4.98.1.1). Catalysed by protoporphyrin/coproporphyrin ferrochelatase: hemH (SALIVB_0990).
2-Phosphoglycolate <=> Glycolate. 2-Phosphoglycolate + H2O <=> Glycolate + Orthophosphate (R01334, EC 3.1.3.18). Catalysed by phosphoglycolate phosphatase: ppaX (SALIVB_0998).
Glycine <=> Ammonia. Glycine + Tetrahydrofolate + NAD+ <=> 5,10-Methylenetetrahydrofolate + Ammonia + CO2 + NADH + H+ (R01221, EC 1.4.1.27). Catalysed by dihydrolipoyl dehydrogenase: adhD (SALIVB_1061).
Uridine <=> alpha-D-Ribose 1-phosphate. Uridine + Orthophosphate <=> Uracil + alpha-D-Ribose 1-phosphate (R01876, EC 2.4.2.2). Catalysed by pyrimidine-nucleoside phosphorylase: pdp (SALIVB_0865).
5-Amino-6-(5'-phospho-D-ribitylamino)uracil <=> 5-Amino-6-(1-D-ribitylamino)uracil. 5-Amino-6-(5'-phospho-D-ribitylamino)uracil + H2O <=> 5-Amino-6-(1-D-ribitylamino)uracil + Orthophosphate (R07280, EC 3.1.3.104). Catalysed by 5-amino-6-(5-phospho-D-ribitylamino)uracil phosphatase: yidA (SALIVB_0334).
Riboflavin <=> FMN. ATP + Riboflavin <=> ADP + FMN (R00549, EC 2.7.1.26). Catalysed by riboflavin kinase / FMN adenylyltransferase: ribC (SALIVB_1030).
FMN <=> FAD. ATP + FMN <=> Diphosphate + FAD (R00161, EC 2.7.7.2). Catalysed by riboflavin kinase / FMN adenylyltransferase: ribC.
Adenylyl-[sulfur-carrier protein] <=> Thiocarboxy-[sulfur-carrier protein]. [Enzyme]-S-sulfanylcysteine + Adenylyl-[sulfur-carrier protein] + Reduced acceptor <=> AMP + Thiocarboxy-[sulfur-carrier protein] + [Enzyme]-cysteine + Acceptor (R07461, EC 2.8.1.4). Catalysed by tRNA uracil 4-sulfurtransferase: thiI (SALIVB_0408).
Coproporphyrin III <=> Fe-coproporphyrin III. Fe-coproporphyrin III + 2 H+ <=> Coproporphyrin III + Fe2+ (R11329, EC 4.99.1.9). Catalysed by protoporphyrin/coproporphyrin ferrochelatase: hemH.
Nicotinate D-ribonucleotide <=> Deamino-NAD+. ATP + Nicotinate D-ribonucleotide <=> Diphosphate + Deamino-NAD+ (R03005, EC 2.7.7.1, 2.7.7.18). Catalysed by nicotinate-nucleotide adenylyltransferase: nadD (SALIVB_1729); HTH-type transcriptional regulator, transcriptional repressor of NAD biosynthesis genes: nadR (SALIVB_0423).
Deamino-NAD+ <=> NAD+. ATP + Deamino-NAD+ + Ammonia <=> AMP + Diphosphate + NAD+ (R00189, EC 6.3.1.5). Catalysed by NAD+ synthase: nadE (SALIVB_0250).
Oxaloacetate + Propanoyl-CoA <=> 2-Methylcitrate. 2-Methylcitrate + CoA <=> Propanoyl-CoA + Oxaloacetate + H2O (R00931, EC 2.3.3.5). Catalysed by 2-methylcitrate synthase: citZ.
(Z)-But-2-ene-1,2,3-tricarboxylate <=> (2S,3R)-3-Hydroxybutane-1,2,3-tricarboxylate. (2S,3R)-3-Hydroxybutane-1,2,3-tricarboxylate <=> (Z)-But-2-ene-1,2,3-tricarboxylate + H2O (R04425, EC 4.2.1.99). Catalysed by aconitate hydratase A / 2-methylisocitrate dehydratase: acn.
L-Leucine <=> 4-Methyl-2-oxopentanoate. L-Leucine + 2-Oxoglutarate <=> 4-Methyl-2-oxopentanoate + L-Glutamate (R01090, EC 2.6.1.42). Catalysed by branched-chain amino acid aminotransferase: ilvE.
Enzyme N6-(dihydrolipoyl)lysine <=> Enzyme N6-(lipoyl)lysine. Enzyme N6-(dihydrolipoyl)lysine + NAD+ <=> Enzyme N6-(lipoyl)lysine + NADH + H+ (R07618, EC 1.8.1.4). Catalysed by dihydrolipoyl dehydrogenase: adhD.
D-Fructose 6-phosphate <=> D-Mannose 6-phosphate. D-Mannose 6-phosphate <=> D-Fructose 6-phosphate (R00772, EC 5.3.1.8). Catalysed by mannose-6-phosphate isomerase: pmi (SALIVB_0757), SALIVB_1857.
Pyruvate <=> L-Alanine. L-Alanine + 2-Oxoglutarate <=> Pyruvate + L-Glutamate (R00258, EC 2.6.1.2). Catalysed by alanine-synthesizing transaminase: yfbQ (SALIVB_1752).
Anthraniloyl-CoA <=> 2-Methylquinolin-4-ol. Anthraniloyl-CoA + 2 Malonyl-CoA <=> 2-Methylquinolin-4-ol + 3 CO2 + 3 CoA (R12049, EC 2.3.1.-). Catalysed by acyl carrier protein: acpP1 (SALIVB_0041), SALIVB_0387.
Indoleglycerol phosphate <=> Indole. Indoleglycerol phosphate <=> Indole + D-Glyceraldehyde 3-phosphate (R02340, EC 4.2.1.20). Catalysed by tryptophan synthase alpha chain: trpA; tryptophan synthase beta chain: trpB.
5,10-Methylenetetrahydrofolate <=> 5-Methyltetrahydrofolate. 5-Methyltetrahydrofolate + NAD+ <=> 5,10-Methylenetetrahydrofolate + NADH + H+ (R07168, EC 1.5.1.54). Catalysed by methylenetetrahydrofolate reductase (NADH): metF (SALIVB_0853).
2-Oxo-3-hydroxy-4-phosphobutanoate <=> O-Phospho-4-hydroxy-L-threonine. O-Phospho-4-hydroxy-L-threonine + 2-Oxoglutarate <=> 2-Oxo-3-hydroxy-4-phosphobutanoate + L-Glutamate (R05085, EC 2.6.1.52). Catalysed by phosphoserine aminotransferase: serC.
D-Glyceraldehyde 3-phosphate <=> 3-Phospho-D-glycerate. D-Glyceraldehyde 3-phosphate + NADP+ + H2O <=> 3-Phospho-D-glycerate + NADPH + H+ (R01058, EC 1.2.1.9). Catalysed by glyceraldehyde-3-phosphate dehydrogenase (NADP+): gapN (SALIVB_1283).
Thiamin monophosphate <=> Thiamine. Thiamin monophosphate + H2O <=> Thiamine + Orthophosphate (R02135, EC 3.1.3.100). Catalysed by ribosome biogenesis GTPase / thiamine phosphate phosphatase: engC (SALIVB_1926).
Thiamine <=> Thiamin diphosphate. ATP + Thiamine <=> AMP + Thiamin diphosphate (R00619, EC 2.7.6.2). Catalysed by thiamine pyrophosphokinase: thiN (SALIVB_1924).
L-Threonine <=> 2-Oxobutanoate. L-Threonine <=> 2-Oxobutanoate + Ammonia (R00996, EC 4.3.1.19). Catalysed by threonine dehydratase: ilvA (SALIVB_0183).
7,8-Dihydroneopterin 3'-triphosphate <=> 6-Pyruvoyltetrahydropterin. 7,8-Dihydroneopterin 3'-triphosphate <=> 6-Pyruvoyltetrahydropterin + Triphosphate (R04286, EC 4.2.3.12). Catalysed by 6-pyruvoyltetrahydropterin/6-carboxytetrahydropterin synthase: ygcM.
Ammonia <=> L-Glutamine. ATP + L-Glutamate + Ammonia <=> ADP + Orthophosphate + L-Glutamine (R00253, EC 6.3.1.2). Catalysed by glutamine synthetase: glnA (SALIVB_1911).
O-Phospho-L-homoserine <=> L-Threonine. O-Phospho-L-homoserine + H2O <=> L-Threonine + Orthophosphate (R01466, EC 4.2.3.1). Catalysed by threonine synthase: thrc (SALIVB_2016).
L-Serine <=> Pyruvate. L-Serine <=> Pyruvate + Ammonia (R00220, EC 4.3.1.17, 4.3.1.19). Catalysed by L-serine dehydratase: sdaAA (SALIVB_0796), sdaAB (SALIVB_0797); threonine dehydratase: ilvA.
Decaprenol phosphate + UDP-N-acetyl-D-glucosamine <=> GlcNAc-pyrophosphoryldecaprenol. UDP-N-acetyl-D-glucosamine + Decaprenol phosphate <=> UMP + GlcNAc-pyrophosphoryldecaprenol (R12075, EC 2.7.8.35). Catalysed by UDP-GlcNAc:undecaprenyl-phosphate/decaprenyl-phosphate GlcNAc-1-phosphate transferase: rgpG (SALIVB_0195).
1D-myo-Inositol 3-phosphate <=> myo-Inositol. 1D-myo-Inositol 3-phosphate + H2O <=> myo-Inositol + Orthophosphate (R01187, EC 3.1.3.25). Catalysed by myo-inositol-1(or 4)-monophosphatase: suhB (SALIVB_1033).
Dihydrolipoylprotein <=> Lipoylprotein. Dihydrolipoylprotein + NAD+ <=> Lipoylprotein + NADH + H+ (R03815, EC 1.8.1.4). Catalysed by dihydrolipoyl dehydrogenase: adhD.
2-Oxo-2,3-dihydrofuran-5-acetate <=> 3-Oxoadipate. 2-Oxo-2,3-dihydrofuran-5-acetate + H2O <=> 3-Oxoadipate (R02991, EC 3.1.1.24). Catalysed by 3-oxoadipate enol-lactonase: bioH (SALIVB_1537).
1-Acyl-sn-glycerol 3-phosphate <=> Phosphatidate. Phosphatidate + CoA <=> 1-Acyl-sn-glycerol 3-phosphate + Acyl-CoA (R02241, EC 2.3.1.51). Catalysed by 1-acyl-sn-glycerol-3-phosphate acyltransferase: SALIVB_1662.
(S)-1-Pyrroline-5-carboxylate <=> L-Proline. L-Proline + NAD+ <=> (S)-1-Pyrroline-5-carboxylate + NADH + H+ (R01248, EC 1.5.1.2). Catalysed by pyrroline-5-carboxylate reductase: proC.
alpha-D-Glucose 6-phosphate <=> D-Glucose 1-phosphate. D-Glucose 1-phosphate <=> alpha-D-Glucose 6-phosphate (R00959, EC 5.4.2.2). Catalysed by phosphoglucomutase: pgm2.
Phosphatidate <=> CDP-diacylglycerol. CTP + Phosphatidate <=> Diphosphate + CDP-diacylglycerol (R01799, EC 2.7.7.41). Catalysed by phosphatidate cytidylyltransferase: cdsA (SALIVB_0216).
L-Arogenate <=> L-Phenylalanine. L-Arogenate <=> L-Phenylalanine + H2O + CO2 (R00691, EC 4.2.1.51). Catalysed by prephenate dehydratase: pheA.
UDP-N-acetyl-alpha-D-glucosamine <=> UDP-N-acetyl-D-mannosamine (R00420, EC 5.1.3.14). Catalysed by UDP-N-acetylglucosamine 2-epimerase (non-hydrolysing): mnaA (SALIVB_1100), SALIVB_1160.
D-Ribose 5-phosphate <=> 5-Phospho-alpha-D-ribose 1-diphosphate. ATP + D-Ribose 5-phosphate <=> AMP + 5-Phospho-alpha-D-ribose 1-diphosphate (R01049, EC 2.7.6.1). Catalysed by ribose-phosphate pyrophosphokinase: prsA1 (SALIVB_0037), prsA2 (SALIVB_0560).
D-Ribose 5-phosphate + D-Glyceraldehyde 3-phosphate + L-Glutamine <=> Pyridoxal phosphate. D-Ribose 5-phosphate + D-Glyceraldehyde 3-phosphate + L-Glutamine <=> Pyridoxal phosphate + L-Glutamate + 3 H2O + Orthophosphate (R10089, EC 4.3.3.6). Catalysed by pyridoxal 5'-phosphate synthase pdxS subunit: pdxS (SALIVB_0652); pyridoxal 5'-phosphate synthase pdxT subunit: pdxT (SALIVB_0653).
2-Oxoadipate <=> Glutaryl-CoA. 2-Oxoadipate + CoA + NAD+ <=> Glutaryl-CoA + CO2 + NADH + H+ (R01933, EC 1.2.1.-). Catalysed by dihydrolipoyl dehydrogenase: adhD.
Malonyl-[acyl-carrier protein] + Hexadecanoyl-[acp] <=> 3-Oxostearoyl-[acp]. Hexadecanoyl-[acp] + Malonyl-[acyl-carrier protein] <=> 3-Oxostearoyl-[acp] + Acyl-carrier protein + CO2 (R07762, EC 2.3.1.179). Catalysed by 3-oxoacyl-[acyl-carrier-protein] synthase II: fabF.
3-Oxostearoyl-[acp] <=> (3R)-3-Hydroxyoctadecanoyl-[acyl-carrier protein]. 3-Oxostearoyl-[acp] + NADPH + H+ <=> (3R)-3-Hydroxyoctadecanoyl-[acyl-carrier protein] + NADP+ (R07763, EC 1.1.1.100). Catalysed by 3-oxoacyl-[acyl-carrier protein] reductase: fabG.
(3R)-3-Hydroxyoctadecanoyl-[acyl-carrier protein] <=> (2E)-Octadecenoyl-[acp]. (3R)-3-Hydroxyoctadecanoyl-[acyl-carrier protein] <=> (2E)-Octadecenoyl-[acp] + H2O (R07764, EC 2.3.1.-, 4.2.1.-). Catalysed by 3-hydroxyacyl-[acyl-carrier-protein] dehydratase: fabZ.
(2E)-Octadecenoyl-[acp] <=> Octadecanoyl-[acyl-carrier protein]. (2E)-Octadecenoyl-[acp] + NADH + H+ <=> Octadecanoyl-[acyl-carrier protein] + NAD+ (R07765, EC 1.3.1.9). Catalysed by enoyl-[acyl-carrier protein] reductase II: fabK.
Octanoic acid <=> [Lipoyl-carrier protein E2]-N6-octanoyl-L-lysine. ATP + Octanoic acid + Lipoyl-carrier protein E2 <=> [Lipoyl-carrier protein E2]-N6-octanoyl-L-lysine + AMP + Diphosphate (R12429, EC 6.3.1.20). Catalysed by lipoate---protein ligase: lplA (SALIVB_1043).
CoA <=> Acyl-carrier protein. CoA + Apo-[acyl-carrier protein] <=> Adenosine 3',5'-bisphosphate + Acyl-carrier protein (R01625, EC 2.7.8.7). Catalysed by holo-[acyl-carrier protein] synthase: acpS (SALIVB_1852).
Propanoyl-CoA <=> Propanoyl phosphate. Propanoyl-CoA + Orthophosphate <=> Propanoyl phosphate + CoA (R00921, EC 2.3.1.8). Catalysed by phosphate acetyltransferase: pta.
L-Glutamate <=> L-Glutamine. L-Glutamine + H2O <=> L-Glutamate + Ammonia (R00256, EC 6.3.5.5). Catalysed by carbamoyl-phosphate synthase large subunit: carB; carbamoyl-phosphate synthase small subunit: carA.
2-Oxoglutaramate <=> 2-Oxoglutarate. 2-Oxoglutaramate + H2O <=> 2-Oxoglutarate + Ammonia (R00269, EC 3.5.1.3). Catalysed by omega-amidase: niT3 (SALIVB_0484).
L-Glutamate <=> D-Glutamate (R00260, EC 5.1.1.3). Catalysed by glutamate racemase: murI (SALIVB_0274).
Pyridoxine <=> Pyridoxine phosphate. ATP + Pyridoxine <=> ADP + Pyridoxine phosphate (R01909, EC 2.7.1.35). Catalysed by pyridoxine kinase: thiD (SALIVB_0153), pdxK (SALIVB_0820).
Acetyl phosphate <=> Acetate. Acetyl phosphate + H2O <=> Acetate + Orthophosphate (R00317, EC 3.6.1.7). Catalysed by acylphosphatase: acyP (SALIVB_0266).
Pyruvate <=> Acetyl-CoA. Pyruvate + CoA + NAD+ <=> Acetyl-CoA + CO2 + NADH + H+ (R00209, EC 1.2.1.104). Catalysed by pyruvate dehydrogenase E1 component subunit alpha: pdhA (SALIVB_1064); pyruvate dehydrogenase E1 component subunit beta: pdb1 (SALIVB_1063); dihydrolipoyl dehydrogenase: adhD; pyruvate dehydrogenase E2 component (dihydrolipoyllysine-residue acetyltransferase): acoC (SALIVB_1062).
Pyruvate <=> Acetyl-CoA. Acetyl-CoA + Formate <=> CoA + Pyruvate (R00212, EC 2.3.1.54). Catalysed by formate C-acetyltransferase: pfl (SALIVB_1775).
Pyruvate <=> (S)-Lactate. (S)-Lactate + NAD+ <=> Pyruvate + NADH + H+ (R00703, EC 1.1.1.27). Catalysed by L-lactate dehydrogenase: ldh (SALIVB_0824), ldh1 (SALIVB_1424).
Pyruvate <=> L-Cysteine. L-Cysteine + H2O <=> Hydrogen sulfide + Pyruvate + Ammonia (R00782, EC 4.4.1.13). Catalysed by cysteine-S-conjugate beta-lyase: patB.
L-Cystine <=> Thiocysteine. L-Cystine + H2O <=> Pyruvate + Ammonia + Thiocysteine (R02408, EC 4.4.1.13). Catalysed by cysteine-S-conjugate beta-lyase: patB.
D-Alanine <=> D-Alanyl-D-alanine. ATP + 2 D-Alanine <=> ADP + Orthophosphate + D-Alanyl-D-alanine (R01150, EC 6.3.2.4). Catalysed by D-alanine-D-alanine ligase: ddl (SALIVB_1682).
D-Alanine <=> O-D-Alanyl-poly(ribitol phosphate). ATP + D-Alanine + Poly(ribitol phosphate) <=> AMP + Diphosphate + O-D-Alanyl-poly(ribitol phosphate) (R02718, EC 6.1.1.13). Catalysed by D-alanine--poly(phosphoribitol) ligase subunit 1: dltA (SALIVB_0845); D-alanine--poly(phosphoribitol) ligase subunit 2: dltC (SALIVB_0847).
L-Cysteine + [Enzyme]-cysteine <=> [Enzyme]-S-sulfanylcysteine. [Enzyme]-cysteine + L-Cysteine <=> [Enzyme]-S-sulfanylcysteine + L-Alanine (R07460, EC 2.8.1.7). Catalysed by cysteine desulfurase: iscS (SALIVB_0407), SALIVB_0559.
Phosphoenolpyruvate <=> Pyruvate. Nucleoside triphosphate + Pyruvate <=> NDP + Phosphoenolpyruvate (R02320, EC 2.7.1.40). Catalysed by pyruvate kinase: pyk.
2-Oxoglutarate <=> Succinyl-CoA. 2-Oxoglutarate + CoA + NAD+ <=> Succinyl-CoA + CO2 + NADH + H+ (R08549, EC 1.2.1.105). Catalysed by dihydrolipoyl dehydrogenase: adhD.
2-Hydroxy-6-oxoocta-2,4,7-trienoate <=> 3-Vinylcatechol. 3-Vinylcatechol + Oxygen <=> 2-Hydroxy-6-oxoocta-2,4,7-trienoate (R05404, EC 1.13.11.2). Catalysed by catechol 2,3-dioxygenase: SALIVB_0732.
2-Phenylacetamide <=> Phenylacetic acid. 2-Phenylacetamide + H2O <=> Phenylacetic acid + Ammonia (R02540, EC 3.5.1.4). Catalysed by amidase: nylA (SALIVB_1013).
GTP <=> Guanosine 3'-diphosphate 5'-triphosphate. ATP + GTP <=> AMP + Guanosine 3'-diphosphate 5'-triphosphate (R00429, EC 2.7.6.5). Catalysed by GTP diphosphokinase / guanosine-3',5'-bis(diphosphate) 3'-diphosphatase: relA (SALIVB_0180); GTP pyrophosphokinase: SALIVB_0431, SALIVB_0562.
Guanosine 3',5'-bis(diphosphate) <=> GDP. Guanosine 3',5'-bis(diphosphate) + H2O <=> GDP + Diphosphate (R00336, EC 3.1.7.2). Catalysed by GTP diphosphokinase / guanosine-3',5'-bis(diphosphate) 3'-diphosphatase: relA.
GDP <=> GTP. GTP + Pyruvate <=> GDP + Phosphoenolpyruvate (R00430, EC 2.7.1.40). Catalysed by pyruvate kinase: pyk.
Guanine <=> GMP. GMP + Diphosphate <=> Guanine + 5-Phospho-alpha-D-ribose 1-diphosphate (R01229, EC 2.4.2.22, 2.4.2.8). Catalysed by hypoxanthine phosphoribosyltransferase: hpt (SALIVB_0012); xanthine phosphoribosyltransferase: xpt (SALIVB_0766).
Xanthine <=> Xanthosine 5'-phosphate. Xanthosine 5'-phosphate + Diphosphate <=> Xanthine + 5-Phospho-alpha-D-ribose 1-diphosphate (R02142, EC 2.4.2.22, 2.4.2.8). Catalysed by hypoxanthine phosphoribosyltransferase: hpt; xanthine phosphoribosyltransferase: xpt.
Xanthosine 5'-phosphate <=> Xanthosine. Xanthosine 5'-phosphate + H2O <=> Xanthosine + Orthophosphate (R02719, EC 3.1.3.5). Catalysed by 2',3'-cyclic-nucleotide 2'-phosphodiesterase / 3'-nucleotidase / 5'-nucleotidase: SALIVB_1016.
Xanthosine <=> Xanthine. Xanthosine + Orthophosphate <=> Xanthine + alpha-D-Ribose 1-phosphate (R02297, EC 2.4.2.1). Catalysed by purine-nucleoside phosphorylase: punA; purine-nucleoside phosphorylase: deoD.
dGTP <=> dGMP. dGTP + H2O <=> dGMP + Diphosphate (R01855, EC 3.6.1.-). Catalysed by XTP/dITP diphosphohydrolase: xerD (SALIVB_0275).
Deoxyguanosine <=> dGMP. dGMP + H2O <=> Deoxyguanosine + Orthophosphate (R01968, EC 3.1.3.5). Catalysed by 2',3'-cyclic-nucleotide 2'-phosphodiesterase / 3'-nucleotidase / 5'-nucleotidase: SALIVB_1016.
Deoxyguanosine <=> Guanine. Deoxyguanosine + Orthophosphate <=> Guanine + 2-Deoxy-D-ribose 1-phosphate (R01969, EC 2.4.2.1). Catalysed by purine-nucleoside phosphorylase: punA; purine-nucleoside phosphorylase: deoD.
GTP <=> dGTP. GTP + Formate <=> dGTP + CO2 + H2O (R11633, EC 1.1.98.6). Catalysed by ribonucleoside-triphosphate reductase (formate): nrdD (SALIVB_2084).
Dihydrofolate <=> Folate. Dihydrofolate + NAD+ <=> Folate + NADH + H+ (R02235, EC 1.5.1.3). Catalysed by dihydrofolate reductase: dhfR.
Folate <=> Tetrahydrofolate. Tetrahydrofolate + 2 NAD+ <=> Folate + 2 NADH + 2 H+ (R00937, EC 1.5.1.3). Catalysed by dihydrofolate reductase: dhfR.
Folinic acid <=> 5,10-Methenyltetrahydrofolate. ATP + Folinic acid + H+ <=> ADP + Orthophosphate + 5,10-Methenyltetrahydrofolate (R02301, EC 6.3.3.2). Catalysed by 5-formyltetrahydrofolate cyclo-ligase: mTHFS (SALIVB_1972).
Tetrahydrofolate <=> 10-Formyltetrahydrofolate. L-Methionyl-tRNA + 10-Formyltetrahydrofolate <=> Tetrahydrofolate + N-Formylmethionyl-tRNA (R03940, EC 2.1.2.9). Catalysed by methionyl-tRNA formyltransferase: fmt (SALIVB_0581).
Tetrahydrofolate <=> 5,10-Methenyltetrahydrofolate. 5'-Phosphoribosylglycinamide + 5,10-Methenyltetrahydrofolate + H2O <=> 5'-Phosphoribosyl-N-formylglycinamide + Tetrahydrofolate (R04326, EC 2.1.2.2). Catalysed by phosphoribosylglycinamide formyltransferase 1: purN.
Folate <=> Tetrahydrofolate. Tetrahydrofolate + 2 NADP+ <=> Folate + 2 NADPH + 2 H+ (R00940, EC 1.5.1.3). Catalysed by dihydrofolate reductase: dhfR.
Dihydrofolate <=> Folate. Dihydrofolate + NADP+ <=> Folate + NADPH + H+ (R02236, EC 1.5.1.3). Catalysed by dihydrofolate reductase: dhfR.
L-Methionine <=> Methanethiol. O-Acetyl-L-homoserine + Methanethiol <=> L-Methionine + Acetate (R00651, EC 2.5.1.49). Catalysed by O-acetylhomoserine (thiol)-lyase: cysD (SALIVB_1023).
Adenosine <=> Adenine. Adenosine + Orthophosphate <=> Adenine + alpha-D-Ribose 1-phosphate (R01561, EC 2.4.2.1). Catalysed by purine-nucleoside phosphorylase: punA; purine-nucleoside phosphorylase: deoD.
AMP <=> Adenine. AMP + Diphosphate <=> Adenine + 5-Phospho-alpha-D-ribose 1-diphosphate (R00190, EC 2.4.2.7). Catalysed by adenine phosphoribosyltransferase: apt (SALIVB_1216).
dATP <=> dADP. dATP + Pyruvate <=> dADP + Phosphoenolpyruvate (R01138, EC 2.7.1.40). Catalysed by pyruvate kinase: pyk.
dADP <=> dAMP. ATP + dAMP <=> ADP + dADP (R01547, EC 2.7.4.3). Catalysed by adenylate kinase: adk.
dAMP <=> Deoxyadenosine. dAMP + H2O <=> Deoxyadenosine + Orthophosphate (R02088, EC 3.1.3.5). Catalysed by 2',3'-cyclic-nucleotide 2'-phosphodiesterase / 3'-nucleotidase / 5'-nucleotidase: SALIVB_1016.
Deoxyadenosine <=> Deoxyinosine. Deoxyadenosine + H2O <=> Deoxyinosine + Ammonia (R02556, EC 3.5.4.4). Catalysed by adenosine deaminase: add.
Deoxyadenosine <=> Adenine. Deoxyadenosine + Orthophosphate <=> Adenine + 2-Deoxy-D-ribose 1-phosphate (R02557, EC 2.4.2.1). Catalysed by purine-nucleoside phosphorylase: punA; purine-nucleoside phosphorylase: deoD.
ATP <=> dATP. ATP + Formate <=> dATP + CO2 + H2O (R11634, EC 1.1.98.6). Catalysed by ribonucleoside-triphosphate reductase (formate): nrdD.
L-Methionine <=> L-Methionine S-oxide. L-Methionine + Thioredoxin disulfide + H2O <=> L-Methionine S-oxide + Thioredoxin (R02025, EC 1.8.4.14). Catalysed by L-methionine (R)-S-oxide reductase: SALIVB_1166.
1-(5'-Phosphoribosyl)-5-amino-4-imidazolecarboxamide <=> 5-Amino-4-imidazolecarboxyamide. 1-(5'-Phosphoribosyl)-5-amino-4-imidazolecarboxamide + Diphosphate <=> 5-Amino-4-imidazolecarboxyamide + 5-Phospho-alpha-D-ribose 1-diphosphate (R04378, EC 2.4.2.7). Catalysed by adenine phosphoribosyltransferase: apt.
Hypoxanthine <=> Deoxyinosine. Deoxyinosine + Orthophosphate <=> Hypoxanthine + 2-Deoxy-D-ribose 1-phosphate (R02748, EC 2.4.2.1). Catalysed by purine-nucleoside phosphorylase: punA; purine-nucleoside phosphorylase: deoD.
IMP <=> Hypoxanthine. IMP + Diphosphate <=> Hypoxanthine + 5-Phospho-alpha-D-ribose 1-diphosphate (R01132, EC 2.4.2.8). Catalysed by hypoxanthine phosphoribosyltransferase: hpt.
Dimethylallyl diphosphate <=> tRNA containing 6-isopentenyladenosine. Dimethylallyl diphosphate + tRNA adenine <=> Diphosphate + tRNA containing 6-isopentenyladenosine (R01122, EC 2.5.1.75). Catalysed by tRNA dimethylallyltransferase: miaA (SALIVB_1167).
3-Methyl-2-oxobutanoic acid <=> L-Valine. L-Valine + Pyruvate <=> 3-Methyl-2-oxobutanoic acid + L-Alanine (R01215, EC 2.6.1.66). Catalysed by alanine-synthesizing transaminase: yfbQ.
2-Oxobutanoate <=> Propanoyl-CoA. 2-Oxobutanoate + CoA <=> Propanoyl-CoA + Formate (R06987, EC 2.3.1.54). Catalysed by formate C-acetyltransferase: pfl.
D-Fructose <=> D-Fructose 6-phosphate. ATP + D-Fructose <=> ADP + D-Fructose 6-phosphate (R00760, EC 2.7.1.4). Catalysed by fructokinase: scrK (SALIVB_1858).
D-Fructose 1-phosphate <=> Glycerone phosphate. D-Fructose 1-phosphate <=> Glycerone phosphate + D-Glyceraldehyde (R02568, EC 4.1.2.13). Catalysed by fructose-bisphosphate aldolase, class II: fba.
D-Fructose 1-phosphate <=> D-Fructose 1,6-bisphosphate. ATP + D-Fructose 1-phosphate <=> ADP + D-Fructose 1,6-bisphosphate (R13203, EC 2.7.1.56). Catalysed by 1-phosphofructokinase: fruK (SALIVB_0401).
D-Mannose <=> D-Mannose 6-phosphate. Protein N(pi)-phospho-L-histidine + D-Mannose <=> Protein histidine + D-Mannose 6-phosphate (R02630, EC 2.7.1.191). Catalysed by mannose PTS system EIIAB component: manX (SALIVB_0328), SALIVB_0332; mannose PTS system EIIC component: manM (SALIVB_0327), SALIVB_0331; mannose PTS system EIID component: manN (SALIVB_0326), ptnD (SALIVB_0330).
D-Fructose <=> D-Fructose 1-phosphate. Protein N(pi)-phospho-L-histidine + D-Fructose <=> Protein histidine + D-Fructose 1-phosphate (R03232, EC 2.7.1.202). Catalysed by fructose PTS system EIIBC or EIIC component: fruA (SALIVB_0402).
alpha-D-Glucose <=> beta-D-Glucose (R01602, EC 5.1.3.3). Catalysed by aldose 1-epimerase: galM.
beta-D-Glucose <=> beta-D-Glucose 6-phosphate. ATP + beta-D-Glucose <=> ADP + beta-D-Glucose 6-phosphate (R01600, EC 2.7.1.2). Catalysed by glucokinase: glcK.
CMP <=> Cytidine. CMP + H2O <=> Cytidine + Orthophosphate (R00511, EC 3.1.3.5, 3.1.3.-). Catalysed by 2',3'-cyclic-nucleotide 2'-phosphodiesterase / 3'-nucleotidase / 5'-nucleotidase: SALIVB_1016; pyrimidine 5'-nucleotidase: SALIVB_0800.
Cytidine <=> Uridine. Cytidine + H2O <=> Uridine + Ammonia (R01878, EC 3.5.4.5). Catalysed by cytidine deaminase: cdd (SALIVB_0867).
Cytidine <=> Cytosine. Cytidine + Orthophosphate <=> Cytosine + alpha-D-Ribose 1-phosphate (R02296, EC 2.4.2.2). Catalysed by pyrimidine-nucleoside phosphorylase: pdp.
CMP <=> Cytidine. ATP + Cytidine <=> ADP + CMP (R00513, EC 2.7.1.48). Catalysed by uridine kinase: udk (SALIVB_1278).
CMP <=> Cytidine. UTP + Cytidine <=> UDP + CMP (R00516). Catalysed by uridine kinase: udk.
CMP <=> Cytidine. GTP + Cytidine <=> GDP + CMP (R00517, EC 2.7.1.48). Catalysed by uridine kinase: udk.
CMP <=> Cytidine. dATP + Cytidine <=> dADP + CMP (R01548). Catalysed by uridine kinase: udk.
CMP <=> Cytidine. dGTP + Cytidine <=> dGDP + CMP (R02091). Catalysed by uridine kinase: udk.
CMP <=> Cytidine. dCTP + Cytidine <=> dCDP + CMP (R02371). Catalysed by uridine kinase: udk.
CMP <=> Cytidine. dUTP + Cytidine <=> dUDP + CMP (R02372). Catalysed by uridine kinase: udk.
CDP <=> CMP. ATP + CMP <=> ADP + CDP (R00512, EC 2.7.4.25). Catalysed by CMP/dCMP kinase: SALIVB_1120.
dUDP <=> dUMP. ATP + dUMP <=> ADP + dUDP (R02098, EC 2.7.4.9). Catalysed by dTMP kinase: tmk.
dUMP <=> dCMP. dCMP + H2O <=> dUMP + Ammonia (R01663, EC 3.5.4.12). Catalysed by dCMP deaminase: SALIVB_1865.
dUTP <=> UTP. UTP + Formate <=> dUTP + CO2 + H2O (R11635, EC 1.1.98.6). Catalysed by ribonucleoside-triphosphate reductase (formate): nrdD.
CTP <=> dCTP. CTP + Formate <=> dCTP + CO2 + H2O (R11636, EC 1.1.98.6). Catalysed by ribonucleoside-triphosphate reductase (formate): nrdD.
L-Serine <=> Dehydroalanine. L-Serine <=> Dehydroalanine + H2O (R00590, EC 4.3.1.17). Catalysed by L-serine dehydratase: sdaAA, sdaAB.
L-Serine <=> 5,10-Methylenetetrahydromethanopterin. L-Serine + 5,6,7,8-Tetrahydromethanopterin <=> 5,10-Methylenetetrahydromethanopterin + Glycine + H2O (R09099, EC 2.1.2.1). Catalysed by glycine hydroxymethyltransferase: glyA.
Hydroxyproline <=> L-1-Pyrroline-3-hydroxy-5-carboxylate. Hydroxyproline + NAD+ <=> L-1-Pyrroline-3-hydroxy-5-carboxylate + NADH + H+ (R03291, EC 1.5.1.2). Catalysed by pyrroline-5-carboxylate reductase: proC.
Hydroxyproline <=> L-1-Pyrroline-3-hydroxy-5-carboxylate. Hydroxyproline + NADP+ <=> L-1-Pyrroline-3-hydroxy-5-carboxylate + NADPH + H+ (R03293, EC 1.5.1.2). Catalysed by pyrroline-5-carboxylate reductase: proC.
alpha-D-Ribose 1-phosphate <=> D-Ribose 5-phosphate (R01057, EC 5.4.2.2, 5.4.2.7). Catalysed by phosphoglucomutase: pgm2; phosphopentomutase: deoB (SALIVB_0940).
UMP <=> Uridine. UMP + H2O <=> Uridine + Orthophosphate (R00963, EC 3.1.3.5, 3.1.3.-). Catalysed by 2',3'-cyclic-nucleotide 2'-phosphodiesterase / 3'-nucleotidase / 5'-nucleotidase: SALIVB_1016; pyrimidine 5'-nucleotidase: SALIVB_0800.
UMP <=> Uracil. UMP + Diphosphate <=> Uracil + 5-Phospho-alpha-D-ribose 1-diphosphate (R00966, EC 2.4.2.9). Catalysed by uracil phosphoribosyltransferase: upp (SALIVB_0353); pyrimidine operon attenuation protein / uracil phosphoribosyltransferase: pyrR (SALIVB_1567).
UMP <=> Uridine. UTP + Uridine <=> UDP + UMP (R00967). Catalysed by uridine kinase: udk.
UMP <=> Uridine. GTP + Uridine <=> GDP + UMP (R00968, EC 2.7.1.48). Catalysed by uridine kinase: udk.
UMP <=> Uridine. ITP + Uridine <=> IDP + UMP (R00970). Catalysed by uridine kinase: udk.
UMP <=> Uridine. dGTP + Uridine <=> dGDP + UMP (R01880). Catalysed by uridine kinase: udk.
UMP <=> Uridine. dTTP + Uridine <=> dTDP + UMP (R02097). Catalysed by uridine kinase: udk.
UMP <=> Uridine. dCTP + Uridine <=> dCDP + UMP (R02327). Catalysed by uridine kinase: udk.
UMP <=> Uridine. dUTP + Uridine <=> dUDP + UMP (R02332). Catalysed by uridine kinase: udk.
Thiamin diphosphate <=> Thiamin monophosphate. Thiamin diphosphate + H2O <=> Thiamin monophosphate + Orthophosphate (R00615, EC 3.6.1.-). Catalysed by ribosome biogenesis GTPase / thiamine phosphate phosphatase: engC.
Thiamin diphosphate <=> Thiamin triphosphate. Thiamin diphosphate + ADP <=> Thiamin triphosphate + AMP (R11319, EC 2.7.4.3). Catalysed by adenylate kinase: adk.
Inositol 1-phosphate <=> myo-Inositol. Inositol 1-phosphate + H2O <=> myo-Inositol + Orthophosphate (R01185, EC 3.1.3.25). Catalysed by myo-inositol-1(or 4)-monophosphatase: suhB.
Menaquinone <=> Menaquinol. Menaquinone + H+ + NADH <=> Menaquinol + NAD+ (R02964, EC 1.6.5.2). Catalysed by NAD(P)H dehydrogenase (quinone): SALIVB_0525, NQO2 (SALIVB_1940); NAD(P)H dehydrogenase (quinone): ytfG (SALIVB_0958).
L-Homocysteine <=> L-Methionine. S-Methyl-L-methionine + L-Homocysteine <=> 2 L-Methionine (R11063, EC 2.1.1.10). Catalysed by homocysteine S-methyltransferase: hMT-1 (SALIVB_1503).
UDP-N-acetylmuramoyl-L-alanyl-gamma-D-glutamyl-meso-2,6-diaminopimelate <=> UDP-N-acetylmuramoyl-L-alanyl-D-glutamyl-6-carboxy-L-lysyl-D-alanyl-D-alanine. ATP + UDP-N-acetylmuramoyl-L-alanyl-gamma-D-glutamyl-meso-2,6-diaminopimelate + D-Alanyl-D-alanine <=> ADP + Orthophosphate + UDP-N-acetylmuramoyl-L-alanyl-D-glutamyl-6-carboxy-L-lysyl-D-alanyl-D-alanine (R04617, EC 6.3.2.10). Catalysed by UDP-N-acetylmuramoyl-tripeptide--D-alanyl-D-alanine ligase: murF (SALIVB_1675).
UDP-N-acetylmuramoyl-L-alanyl-D-glutamyl-6-carboxy-L-lysyl-D-alanyl-D-alanine <=> Undecaprenyl-diphospho-N-acetylmuramoyl-L-alanyl-D-glutamyl-meso-2,6-diaminopimeloyl-D-alanyl-D-alanine. UDP-N-acetylmuramoyl-L-alanyl-D-glutamyl-6-carboxy-L-lysyl-D-alanyl-D-alanine + di-trans,poly-cis-Undecaprenyl phosphate <=> UMP + Undecaprenyl-diphospho-N-acetylmuramoyl-L-alanyl-D-glutamyl-meso-2,6-diaminopimeloyl-D-alanyl-D-alanine (R05630, EC 2.7.8.13). Catalysed by phospho-N-acetylmuramoyl-pentapeptide-transferase: mraY (SALIVB_1809).
Undecaprenyl-diphospho-N-acetylmuramoyl-L-alanyl-D-glutamyl-meso-2,6-diaminopimeloyl-D-alanyl-D-alanine <=> Undecaprenyl-diphospho-N-acetylmuramoyl-(N-acetylglucosamine)-L-alanyl-D-glutamyl-meso-2,6-diaminopimeloyl-D-alanyl-D-alanine. Undecaprenyl-diphospho-N-acetylmuramoyl-L-alanyl-D-glutamyl-meso-2,6-diaminopimeloyl-D-alanyl-D-alanine + UDP-N-acetyl-alpha-D-glucosamine <=> Undecaprenyl-diphospho-N-acetylmuramoyl-(N-acetylglucosamine)-L-alanyl-D-glutamyl-meso-2,6-diaminopimeloyl-D-alanyl-D-alanine + UDP (R05032, EC 2.4.1.227). Catalysed by UDP-N-acetylglucosamine--N-acetylmuramyl-(pentapeptide) pyrophosphoryl-undecaprenol N-acetylglucosamine transferase: murG (SALIVB_1301).
Sucrose <=> D-Glucose + D-Fructose. Sucrose + H2O <=> D-Fructose + D-Glucose (R00801, EC 3.2.1.26). Catalysed by beta-fructofuranosidase: scrB (SALIVB_1860).
Sucrose <=> D-Fructose. Sucrose + Dextran <=> D-Fructose + Dextran (R02120, EC 2.4.1.5). Catalysed by dextransucrase: SALIVB_0661, SALIVB_1228.
alpha,alpha'-Trehalose 6-phosphate <=> D-Glucose. H2O + alpha,alpha'-Trehalose 6-phosphate <=> D-Glucose + D-Glucose 6-phosphate (R00837, EC 3.2.1.93). Catalysed by trehalose-6-phosphate hydrolase: treA (SALIVB_2021).
O-Succinyl-L-homoserine <=> 2-Oxobutanoate. O-Succinyl-L-homoserine + H2O <=> 2-Oxobutanoate + Succinate + Ammonia (R00999, EC 2.5.1.48). Catalysed by cystathionine gamma-synthase: metB.
O-Succinyl-L-homoserine <=> L-Homocysteine. O-Succinyl-L-homoserine + Hydrogen sulfide <=> L-Homocysteine + Succinate (R01288, EC 2.5.1.48). Catalysed by cystathionine gamma-synthase: metB.
(Indol-3-yl)acetamide <=> Indole-3-acetate. (Indol-3-yl)acetamide + H2O <=> Indole-3-acetate + Ammonia (R03096, EC 3.5.1.4). Catalysed by amidase: nylA.
Nicotinate D-ribonucleotide <=> Nicotinate. Nicotinate D-ribonucleotide + Diphosphate + ADP + Orthophosphate <=> Nicotinate + 5-Phospho-alpha-D-ribose 1-diphosphate + ATP + H2O + H+ (R01724, EC 6.3.4.21). Catalysed by nicotinate phosphoribosyltransferase: pncB (SALIVB_0249).
Nicotinate D-ribonucleotide <=> Nicotinate D-ribonucleoside. Nicotinate D-ribonucleotide + H2O <=> Nicotinate D-ribonucleoside + Orthophosphate (R03346, EC 3.1.3.5). Catalysed by 2',3'-cyclic-nucleotide 2'-phosphodiesterase / 3'-nucleotidase / 5'-nucleotidase: SALIVB_1016.
Nicotinate D-ribonucleoside <=> Nicotinate. Nicotinate D-ribonucleoside + Orthophosphate <=> Nicotinate + alpha-D-Ribose 1-phosphate + H+ (R02295, EC 2.4.2.1). Catalysed by purine-nucleoside phosphorylase: punA; purine-nucleoside phosphorylase: deoD.
NAD+ <=> NADP+. ATP + NAD+ <=> ADP + NADP+ (R00104, EC 2.7.1.23). Catalysed by NAD+ kinase: ppnK (SALIVB_0563).
